One subsystem of Gut microbiome atlas model msp_1365, a genome-scale metabolic model of Megasphaera sp. UBA1696 (metagenomic species pangenome msp_1365): 18 reactions.
The model file names no subsystems; reactions are grouped by the subsystem or pathway that their identifiers have in BiGG, VMH, KEGG or MetaCyc, so a group may be only a fragment of its pathway.

reaction | equation | compartment | EC | gene rule | PMID
L-serine ammonia-lyase | L-Serine => NH3 + Pyruvate | cytosol | 4.2.1.13, 4.3.1.15, 4.3.1.17, 4.3.1.19 | - | -
ATP:L-aspartate 4-phosphotransferase | ATP + L-Aspartate + H+ <=> ADP + 4-Phospho-L-aspartate | cytosol | 2.7.2.4 | - | -
L-Aspartate-4-semialdehyde:NADP+ oxidoreductase (phosphorylating) | NADP + Phosphate + L-Aspartate4-semialdehyde <=> NADPH + 4-Phospho-L-aspartate | cytosol | 1.2.1.11 | - | -
Sarcosine:oxygen oxidoreductase (demethylating) | H2O + O2 + Sarcosine => H2O2 + Glycine + Formaldehyde | cytosol | 1.5.3.1 | - | -
L-Threonine acetaldehyde-lyase | Glycine + Acetaldehyde => L-Threonine | cytosol | 4.1.2.5 | - | -
L-threonine ammonia-lyase | L-Threonine => NH3 + 2-Oxobutyrate | cytosol | 4.3.1.19 | - | -
L-Cystathionine Lysteine-lyase (deaminating) | H2O + Cystathionine <=> NH3 + L-Cysteine + 2-Oxobutyrate | cytosol | 4.4.1.1 | - | -
D-Glycerate:NADP+ 2-oxidoreductase | NADH + H+ + Hydroxypyruvate => NAD + Glycerate | cytosol | 1.1.1.26, 1.1.1.29, 1.1.1.81 | - | -
D-Glycerate:NADP+ 2-oxidoreductase | NADPH + H+ + Hydroxypyruvate => NADP + Glycerate | cytosol | 1.1.1.79, 1.1.1.81 | - | -
ATP:L-homoserine O-phosphotransferase | ATP + L-Homoserine => ADP + O-Phospho-L-homoserine | cytosol | 2.7.1.39 | - | -
p-cumic alcohol:NAD+ oxidoreductase | H2O + NAD + Betaine aldehyde => NADH + 2 H+ + BET | cytosol | 1.2.1.8 | - | -
p-Cumic alcohol:NADP+ oxidoreductase | H2O + NADP + Betaine aldehyde => NADPH + 2 H+ + BET | cytosol | 1.2.1.8 | - | -
L-Serine hydro-lyase (adding indoleglycerol-phosphate) | L-Serine + Indoleglycerol phosphate => H2O + L-Tryptophan + Glyceraldehyde3-phosphate | cytosol | 4.2.1.20 | - | -
3-Phosphoserine:2-oxoglutarate aminotransferase | 2-Oxoglutarate + phosphoserine <=> L-Glutamate + 3-Phosphonooxypyruvate | cytosol | 2.6.1.52 | - | -
3-Phospho-D-glycerate:NAD+ 2-oxidoreductase | NADH + H+ + 3-Phosphonooxypyruvate => NAD + 3-Phosphoglycerate | cytosol | 1.1.1.95 | - | -
L-Allothreonine acetaldehyde-lyase | L-Allothreonine => Glycine + Acetaldehyde | cytosol | 4.1.2.5 | - | -
CDPdiacylglycerol:L-serine 3-O-phosphatidyltransferase | L-Serine + CDP-diacylglycerol => CMP + H+ + ps_BS | cytosol | 2.7.8.8 | - | -
dihydrolipoylprotein:NAD+ oxidoreductase | NAD + Dihydrolipolprotein <=> NADH + H+ + Lipoylprotein | cytosol | 1.8.1.4 | - | -

Subsystem: Glycine, serine and threonine metabolism